Riboflavin metabolism - Zymomonas mobilis subsp. pomaceae ATCC 29192
KEGG pathway zmp00740
Organism: Zymomonas mobilis subsp. pomaceae ATCC 29192 (Prokaryotes > Bacteria > Alphaproteobacteria > Zymomonas)
The steps and any description are KEGG's general ones. This genome's genes are matched to them by orthology.
Class: Metabolism > Metabolism of cofactors and vitamins

## Riboflavin biosynthesis, plants and bacteria, GTP => riboflavin/FMN/FAD (module M00125, partly present)
1. GTP => 2,5-Diamino-6-(5-phospho-D-ribosylamino)pyrimidin-4(3H)-one. GTP + 4 H2O <=> Formate + 2,5-Diamino-6-(5-phospho-D-ribosylamino)pyrimidin-4(3H)-one + 2 Orthophosphate (R00425, EC 3.5.4.25). Catalysed by GTP cyclohydrolase II: Zymop_1420; 3,4-dihydroxy 2-butanone 4-phosphate synthase / GTP cyclohydrolase II: Zymop_0744.
2. 2,5-Diamino-6-(5-phospho-D-ribosylamino)pyrimidin-4(3H)-one => 5-Amino-6-(5'-phosphoribosylamino)uracil. 2,5-Diamino-6-(5-phospho-D-ribosylamino)pyrimidin-4(3H)-one + H2O <=> 5-Amino-6-(5'-phosphoribosylamino)uracil + Ammonia (R03459, EC 3.5.4.26). Catalysed by diaminohydroxyphosphoribosylaminopyrimidine deaminase / 5-amino-6-(5-phosphoribosylamino)uracil reductase: Zymop_0742.
3. 5-Amino-6-(5'-phosphoribosylamino)uracil => 5-Amino-6-(5'-phospho-D-ribitylamino)uracil. 5-Amino-6-(5'-phospho-D-ribitylamino)uracil + NADP+ <=> 5-Amino-6-(5'-phosphoribosylamino)uracil + NADPH + H+ (R03458, EC 1.1.1.193). Catalysed by diaminohydroxyphosphoribosylaminopyrimidine deaminase / 5-amino-6-(5-phosphoribosylamino)uracil reductase: Zymop_0742.
4. 5-Amino-6-(5'-phospho-D-ribitylamino)uracil => 5-Amino-6-(1-D-ribitylamino)uracil. Reaction R07280. No gene is listed for this step.
5. New starting compound: D-Ribulose 5-phosphate => L-3,4-Dihydroxybutan-2-one 4-phosphate. D-Ribulose 5-phosphate <=> L-3,4-Dihydroxybutan-2-one 4-phosphate + Formate (R07281, EC 4.1.99.12). Catalysed by 3,4-dihydroxy 2-butanone 4-phosphate synthase / GTP cyclohydrolase II: Zymop_0744.
6. 5-Amino-6-(1-D-ribitylamino)uracil + L-3,4-Dihydroxybutan-2-one 4-phosphate => 6,7-Dimethyl-8-(D-ribityl)lumazine. 5-Amino-6-(1-D-ribitylamino)uracil + L-3,4-Dihydroxybutan-2-one 4-phosphate <=> 6,7-Dimethyl-8-(D-ribityl)lumazine + 2 H2O + Orthophosphate (R04457, EC 2.5.1.78). Catalysed by 6,7-dimethyl-8-ribityllumazine synthase: Zymop_0745.
7. 6,7-Dimethyl-8-(D-ribityl)lumazine => Riboflavin. 2 6,7-Dimethyl-8-(D-ribityl)lumazine <=> Riboflavin + 5-Amino-6-(1-D-ribitylamino)uracil (R00066, EC 2.5.1.9). Catalysed by riboflavin synthase: Zymop_0743.
8. Riboflavin => FMN. ATP + Riboflavin <=> ADP + FMN (R00549, EC 2.7.1.26). Catalysed by riboflavin kinase / FMN adenylyltransferase: Zymop_0868.
9. FMN => FAD. ATP + FMN <=> Diphosphate + FAD (R00161, EC 2.7.7.2). Catalysed by riboflavin kinase / FMN adenylyltransferase: Zymop_0868.

## Further reactions
* Dimethylallyl diphosphate => Dimethylallyl phosphate. Dimethylallyl diphosphate + H2O <=> Dimethylallyl phosphate + Orthophosphate (R12896, EC 3.6.1.-). Catalysed by ADP-ribose diphosphatase: Zymop_0242.

## Compounds on the reference map, across all species
FAD; GTP; FMN; D-Ribulose 5-phosphate; Dimethylallyl diphosphate; Riboflavin; Ribitol; Reduced riboflavin; 5-Amino-6-(5'-phosphoribosylamino)uracil; 2,5-Diamino-6-(5-phospho-D-ribosylamino)pyrimidin-4(3H)-one; FADH2; Prenol; Lumichrome; Reduced FMN; Dimethylbenzimidazole; 6,7-Dimethyl-8-(D-ribityl)lumazine; 5-Amino-6-(5'-phospho-D-ribitylamino)uracil; 5-Amino-6-(1-D-ribitylamino)uracil; 7-Hydroxy-6-methyl-8-ribityllumazine; L-3,4-Dihydroxybutan-2-one 4-phosphate; 2-Amino-5-formylamino-6-(5-phospho-D-ribosylamino)pyrimidin-4(3H)-one; 2,5-Diamino-6-(5-phospho-D-ribitylamino)pyrimidin-4(3H)-one; Dimethylallyl phosphate; Prenylated FMNH2

## Related pathways
* Pentose phosphate pathway; Pentose and glucuronate interconversions; Purine metabolism; Porphyrin metabolism; Terpenoid backbone biosynthesis
